One subsystem of blankName (saracardoso/Metabolic_Models), a genome-scale metabolic model of Homo sapiens: 6 reactions and 13 genes.

- FAD + H2O => AMP + FMN + 2 H+ in the cytosol. MAR06509 (EC 3.6.1.9, 3.6.1.18), encoded by ENPP3 or ENPP1. PMID 11579996, 11946484, 1315502, 5636362, 8881717, 9211338. Rhea 13890, 13889; KEGG R00160; MetaNetX MNXR99209. Closed in the default model.
- FMN + H2O => Pi + riboflavin in the cytosol. MAR06507 (EC 3.1.3.2), encoded by ACP3 or ACP5 or ACP4 or ACP1 or PXYLP1 or ACP6 or ACP7. PMID 12623014, 14630025. Rhea 35588, 35587; KEGG R00548; MetaNetX MNXR95393. Closed in the default model.
- ATP + riboflavin => ADP + FMN + H+ in the cytosol. MAR06506 (EC 2.7.1.26), encoded by RFK. PMID 12623014, 14630025. Rhea 14358, 14357; KEGG R00549; MetaNetX MNXR103429. Closed in the default model.
- ATP + FMN + H+ => FAD + PPi in the cytosol. MAR06508 (EC 2.7.7.2), encoded by FLAD1 or LENEP. PMID 16643857, 2157358, 6298797. Rhea 17238, 17237; KEGG R00161; MetaNetX MNXR95501. Closed in the default model.
- FAD + H+ + NADH => FADH2 + NAD+ in the cytosol. MAR06510 (EC 1.5.1.38), no gene assigned. PMID 10620517. KEGG R09748; MetaNetX MNXR99215. Closed in the default model.
- FAD + H+ + NADPH => FADH2 + NADP+ in the cytosol. MAR06511 (EC 1.5.1.30), encoded by BLVRB. PMID 10620517. KEGG R09520; MetaNetX MNXR99216.

Genes: RFK, ACP3, ACP5, ACP4, ACP1, PXYLP1, ACP6, ACP7, FLAD1, LENEP, ENPP3, ENPP1, BLVRB

Subsystem: Riboflavin metabolism